One subsystem of Path2Models BMID000000140277, a genome-scale metabolic model of Streptomyces violaceusniger Tu 4113: 1 reaction.
The model assigns no subsystems; reactions are grouped by the KEGG pathway of their KEGG reaction, so a group may be only a fragment of its pathway. Arrows are two-way because the pipeline did not curate directions.

1. chorismate hydroxymutase, EC 5.4.4.2, 5.4.99.6
   chorismate(2-) <-> isochorismate(2-)  (intracellular)
   KEGG R01717

Subsystem: Biosynthesis of siderophore group nonribosomal peptides